A KEGG organism pathway
Organism: Skermanella mucosa (Prokaryotes > Bacteria > Alphaproteobacteria > Skermanella) (part 1 of 2)
Projected from a reference pathway through KEGG orthologs, so not all of it need apply to this organism.

## Reaction sequence 1
1. L-Glutamate => L-Glutamyl-tRNA(Glu). tRNA(Glu) + L-Glutamate + ATP <=> L-Glutamyl-tRNA(Glu) + Diphosphate + AMP (R05578, EC 6.1.1.17). Catalysed by glutamyl-tRNA synthetase: gltX (JL100_012950), gltX (JL100_014435).
2. L-Glutamyl-tRNA(Glu) => (S)-4-Amino-5-oxopentanoate. L-Glutamyl-tRNA(Glu) + NADPH + H+ <=> (S)-4-Amino-5-oxopentanoate + tRNA(Glu) + NADP+ (R04109, EC 1.2.1.70). Catalysed by glutamyl-tRNA reductase: hemA (JL100_021850).
3. (S)-4-Amino-5-oxopentanoate => 5-Aminolevulinate. 5-Aminolevulinate <=> (S)-4-Amino-5-oxopentanoate (R02272, EC 5.4.3.8). Catalysed by glutamate-1-semialdehyde 2,1-aminomutase: JL100_036075.
4. 5-Aminolevulinate => Porphobilinogen. 2 5-Aminolevulinate <=> Porphobilinogen + 2 H2O (R00036, EC 4.2.1.24). Catalysed by porphobilinogen synthase: hemB (JL100_025700).
5. Porphobilinogen => Hydroxymethylbilane. 4 Porphobilinogen + H2O <=> Hydroxymethylbilane + 4 Ammonia (R00084, EC 2.5.1.61). Catalysed by hydroxymethylbilane synthase: hemC (JL100_029380).
6. Hydroxymethylbilane => Uroporphyrinogen III. Hydroxymethylbilane <=> Uroporphyrinogen III + H2O (R03165, EC 4.2.1.75). Catalysed by uroporphyrinogen-III synthase: JL100_029385.
7. Uroporphyrinogen III => Coproporphyrinogen III. Uroporphyrinogen III <=> Coproporphyrinogen III + 4 CO2 (R03197, EC 4.1.1.37). Catalysed by uroporphyrinogen decarboxylase: hemE (JL100_028880).
8. Coproporphyrinogen III => Protoporphyrinogen IX. Coproporphyrinogen III + Oxygen <=> Protoporphyrinogen IX + 2 CO2 + 2 H2O (R03220, EC 1.3.3.3). Catalysed by coproporphyrinogen III oxidase: hemF (JL100_004395). Alternatively: Coproporphyrinogen III + 2 S-Adenosyl-L-methionine <=> Protoporphyrinogen IX + 2 CO2 + 2 L-Methionine + 2 5'-Deoxyadenosine (R06895, EC 1.3.98.3). Catalysed by oxygen-independent coproporphyrinogen III oxidase: hemN (JL100_016025).
9. Protoporphyrinogen IX => Protoporphyrin. Protoporphyrinogen IX + 3 Acceptor <=> Protoporphyrin + 3 Reduced acceptor (R12605, EC 1.3.99.-). Catalysed by protoporphyrinogen IX oxidase: JL100_009090, hemJ (JL100_028870).
10. Protoporphyrin => Heme. Protoporphyrin + Fe2+ <=> Heme + 2 H+ (R00310, EC 4.98.1.1). Catalysed by protoporphyrin/coproporphyrin ferrochelatase: hemH (JL100_028875).

## Reaction sequence 2
1. Cob(II)yrinate a,c diamide => Adenosyl cobyrinate a,c diamide. 2 ATP + 2 Cob(II)yrinate a,c diamide + [Reduced NADPH---hemoprotein reductase] <=> 2 Triphosphate + 2 Adenosyl cobyrinate a,c diamide + [Oxidized NADPH---hemoprotein reductase] (R12184, EC 2.5.1.17). Catalysed by cob(I)alamin adenosyltransferase: JL100_016590; cob(I)alamin adenosyltransferase: cobO (JL100_011030).
2. Adenosyl cobyrinate a,c diamide => Adenosyl cobyrinate hexaamide. Adenosyl cobyrinate a,c diamide + 4 L-Glutamine + 4 ATP + 4 H2O <=> Adenosyl cobyrinate hexaamide + 4 L-Glutamate + 4 Orthophosphate + 4 ADP (R05225, EC 6.3.5.10). Catalysed by adenosylcobyric acid synthase: JL100_011035.
3. Adenosyl cobyrinate hexaamide => Adenosyl cobinamide. ATP + Adenosyl cobyrinate hexaamide + (R)-1-Aminopropan-2-ol <=> ADP + Orthophosphate + Adenosyl cobinamide (R07302, EC 6.3.1.10). Catalysed by cobalamin biosynthesis protein CobC: cobD (JL100_011100); adenosylcobinamide-phosphate synthase: JL100_002950, cbiB (JL100_011040).
4. Adenosyl cobinamide => Adenosyl cobinamide phosphate. Adenosyl cobinamide + ATP <=> Adenosyl cobinamide phosphate + ADP (R05221, EC 2.7.1.156). Catalysed by adenosylcobinamide kinase / adenosylcobinamide-phosphate guanylyltransferase: cobU (JL100_011015). Alternatively: Adenosyl cobinamide + GTP <=> Adenosyl cobinamide phosphate + GDP (R06558, EC 2.7.1.156). Catalysed by adenosylcobinamide kinase / adenosylcobinamide-phosphate guanylyltransferase: cobU.
Alternative to steps 3-4: Adenosyl cobyrinate hexaamide => Adenosyl cobinamide phosphate. Adenosyl cobyrinate hexaamide + D-1-Aminopropan-2-ol O-phosphate + ATP <=> Adenosyl cobinamide phosphate + ADP + Orthophosphate (R06529, EC 6.3.1.10). Catalysed by cobalamin biosynthesis protein CobC: cobD; adenosylcobinamide-phosphate synthase: JL100_002950, cbiB.
5. Adenosyl cobinamide phosphate => Adenosine-GDP-cobinamide. Adenosyl cobinamide phosphate + GTP <=> Adenosine-GDP-cobinamide + Diphosphate (R05222, EC 2.7.7.62). Catalysed by adenosylcobinamide kinase / adenosylcobinamide-phosphate guanylyltransferase: cobU.
6. New starting compound: Dimethylbenzimidazole => N1-(5-Phospho-alpha-D-ribosyl)-5,6-dimethylbenzimidazole. Nicotinate D-ribonucleotide + Dimethylbenzimidazole <=> Nicotinate + N1-(5-Phospho-alpha-D-ribosyl)-5,6-dimethylbenzimidazole + H+ (R04148, EC 2.4.2.21). Catalysed by nicotinate-nucleotide--dimethylbenzimidazole phosphoribosyltransferase: cobT (JL100_002965).
7. N1-(5-Phospho-alpha-D-ribosyl)-5,6-dimethylbenzimidazole => alpha-Ribazole. N1-(5-Phospho-alpha-D-ribosyl)-5,6-dimethylbenzimidazole + H2O <=> alpha-Ribazole + Orthophosphate (R04594, EC 3.1.3.73). Catalysed by alpha-ribazole phosphatase: JL100_002955.
8. Adenosine-GDP-cobinamide + alpha-Ribazole => Cobamide coenzyme. Cobamide coenzyme + GMP <=> Adenosine-GDP-cobinamide + alpha-Ribazole (R05223, EC 2.7.8.26). Catalysed by adenosylcobinamide-GDP ribazoletransferase: cobS (JL100_002960).

## Reaction sequence 3
1. L-Glutamyl-tRNA(Glu) => (S)-4-Amino-5-oxopentanoate. Reaction R04109 (hemA), as in step 2 of reaction sequence 1.
2. (S)-4-Amino-5-oxopentanoate => 5-Aminolevulinate. Reaction R02272 (JL100_036075), as in step 3 of reaction sequence 1.
3. 5-Aminolevulinate => Porphobilinogen. Reaction R00036 (hemB), as in step 4 of reaction sequence 1.
4. Porphobilinogen => Hydroxymethylbilane. Reaction R00084 (hemC), as in step 5 of reaction sequence 1.
5. Hydroxymethylbilane => Uroporphyrinogen III. Reaction R03165 (JL100_029385), as in step 6 of reaction sequence 1.
6. Uroporphyrinogen III => Precorrin 2. 2 S-Adenosyl-L-methionine + Uroporphyrinogen III <=> 2 S-Adenosyl-L-homocysteine + Precorrin 2 (R03194, EC 2.1.1.107). Catalysed by uroporphyrin-III C-methyltransferase / precorrin-2 dehydrogenase / sirohydrochlorin ferrochelatase: cysG (JL100_019925); uroporphyrin-III C-methyltransferase: cobA (JL100_011050), cobA (JL100_027765).
7. Precorrin 2 => Sirohydrochlorin. Precorrin 2 + NAD+ <=> Sirohydrochlorin + NADH + H+ (R03947, EC 1.3.1.76). Catalysed by uroporphyrin-III C-methyltransferase / precorrin-2 dehydrogenase / sirohydrochlorin ferrochelatase: cysG; precorrin-2 dehydrogenase: JL100_026990.
8. Sirohydrochlorin => Siroheme. Siroheme + 2 H+ <=> Fe2+ + Sirohydrochlorin (R02864, EC 4.99.1.4). Catalysed by uroporphyrin-III C-methyltransferase / precorrin-2 dehydrogenase / sirohydrochlorin ferrochelatase: cysG.

## Reaction sequence 4
1. L-Aspartate => Iminoaspartate. L-Aspartate + Oxygen <=> Iminoaspartate + Hydrogen peroxide (R00481, EC 1.4.3.16). Catalysed by L-aspartate oxidase: JL100_007255.
2. Iminoaspartate => Quinolinate. Quinolinate + 2 H2O + Orthophosphate <=> Iminoaspartate + Glycerone phosphate (R04292, EC 2.5.1.72). Catalysed by quinolinate synthase: nadA (JL100_007250).
3. Quinolinate => Nicotinate D-ribonucleotide. Nicotinate D-ribonucleotide + Diphosphate + CO2 <=> Quinolinate + 5-Phospho-alpha-D-ribose 1-diphosphate (R03348, EC 2.4.2.19). Catalysed by nicotinate-nucleotide pyrophosphorylase (carboxylating): nadC (JL100_007260).
4. Nicotinate D-ribonucleotide => Deamino-NAD+. ATP + Nicotinate D-ribonucleotide <=> Diphosphate + Deamino-NAD+ (R03005, EC 2.7.7.18). Catalysed by nicotinate-nucleotide adenylyltransferase: JL100_023110.
5. Deamino-NAD+ => NAD+. ATP + Deamino-NAD+ + Ammonia <=> AMP + Diphosphate + NAD+ (R00189, EC 6.3.1.5). Catalysed by NAD+ synthase: JL100_012960. Alternatively: ATP + Deamino-NAD+ + L-Glutamine + H2O <=> AMP + Diphosphate + NAD+ + L-Glutamate (R00257, EC 6.3.5.1). Catalysed by NAD+ synthase (glutamine-hydrolysing): JL100_024490.

## Reaction sequence 5
1. UMP <=> UDP. ATP + UMP <=> ADP + UDP (R00158, EC 2.7.4.22). Catalysed by uridylate kinase: pyrH (JL100_014515).
2. UDP <=> UTP. ATP + UDP <=> ADP + UTP (R00156, EC 2.7.4.6). Catalysed by nucleoside-diphosphate kinase: ndk (JL100_007575).
3. UTP => CTP. ATP + UTP + Ammonia <=> ADP + Orthophosphate + CTP (R00571, EC 6.3.4.2). Catalysed by CTP synthase: JL100_012290. Alternatively: ATP + UTP + L-Glutamine + H2O <=> ADP + Orthophosphate + CTP + L-Glutamate (R00573, EC 6.3.4.2). Catalysed by CTP synthase: JL100_012290.
4. CTP <=> CDP. ATP + CDP <=> ADP + CTP (R00570, EC 2.7.4.6). Catalysed by nucleoside-diphosphate kinase: ndk.

## Reaction sequence 6
1. Pantothenate => D-4'-Phosphopantothenate. ATP + Pantothenate <=> ADP + D-4'-Phosphopantothenate (R03018, EC 2.7.1.33). Catalysed by type III pantothenate kinase: JL100_014585.
2. D-4'-Phosphopantothenate => (R)-4'-Phosphopantothenoyl-L-cysteine. CTP + D-4'-Phosphopantothenate + L-Cysteine <=> CMP + Diphosphate + (R)-4'-Phosphopantothenoyl-L-cysteine (R04231, EC 6.3.2.5). Catalysed by phosphopantothenoylcysteine decarboxylase / phosphopantothenate---cysteine ligase: coaBC (JL100_029825).
3. (R)-4'-Phosphopantothenoyl-L-cysteine => Pantetheine 4'-phosphate. (R)-4'-Phosphopantothenoyl-L-cysteine <=> Pantetheine 4'-phosphate + CO2 (R03269, EC 4.1.1.36). Catalysed by phosphopantothenoylcysteine decarboxylase / phosphopantothenate---cysteine ligase: coaBC.
4. Pantetheine 4'-phosphate => Dephospho-CoA. ATP + Pantetheine 4'-phosphate <=> Diphosphate + Dephospho-CoA (R03035, EC 2.7.7.3). Catalysed by pantetheine-phosphate adenylyltransferase: coaD (JL100_010320), coaD (JL100_012370).
5. Dephospho-CoA => CoA. ATP + Dephospho-CoA <=> ADP + CoA (R00130, EC 2.7.1.24). Catalysed by dephospho-CoA kinase: coaE (JL100_028900).

## Reaction sequence 7
1. GTP => (8S)-3',8-Cyclo-7,8-dihydroguanosine 5'-triphosphate. GTP + S-Adenosyl-L-methionine + Reduced acceptor <=> (8S)-3',8-Cyclo-7,8-dihydroguanosine 5'-triphosphate + 5'-Deoxyadenosine + L-Methionine + Acceptor (R09394, EC 4.1.99.22). Catalysed by GTP 3',8-cyclase: moaA (JL100_007765).
2. (8S)-3',8-Cyclo-7,8-dihydroguanosine 5'-triphosphate => Precursor Z. (8S)-3',8-Cyclo-7,8-dihydroguanosine 5'-triphosphate + H2O <=> Precursor Z + Diphosphate (R11372, EC 4.6.1.17). Catalysed by cyclic pyranopterin monophosphate synthase: moaC (JL100_012345).
3. Precursor Z => Molybdopterin. Precursor Z + 2 Thiocarboxy-[sulfur-carrier protein] <=> Molybdopterin + 2 Sulfur-carrier protein (R09395, EC 2.8.1.12). Catalysed by molybdopterin synthase catalytic subunit: JL100_021125.
4. Molybdopterin => Adenylated molybdopterin. ATP + Molybdopterin <=> Diphosphate + Adenylated molybdopterin (R09726, EC 2.7.7.75). Catalysed by molybdopterin adenylyltransferase: moaB (JL100_008700); molybdopterin adenylyltransferase: mog (JL100_015505).
5. Adenylated molybdopterin => Molybdoenzyme molybdenum cofactor. Adenylated molybdopterin + Molybdate <=> Molybdoenzyme molybdenum cofactor + AMP + H2O (R09735, EC 2.10.1.1). Catalysed by molybdopterin molybdotransferase: JL100_012350, JL100_015470, JL100_024090, JL100_027175, JL100_027185.

## Reaction sequence 8
1. IMP => N6-(1,2-Dicarboxyethyl)-AMP. GTP + IMP + L-Aspartate <=> GDP + Orthophosphate + N6-(1,2-Dicarboxyethyl)-AMP (R01135, EC 6.3.4.4). Catalysed by adenylosuccinate synthase: JL100_005925.
2. N6-(1,2-Dicarboxyethyl)-AMP => AMP. N6-(1,2-Dicarboxyethyl)-AMP <=> Fumarate + AMP (R01083, EC 4.3.2.2). Catalysed by adenylosuccinate lyase: purB (JL100_012815).
3. AMP => ADP. ATP + AMP <=> 2 ADP (R00127, EC 2.7.4.3). Catalysed by adenylate kinase: JL100_006165.
4. ADP => ATP. ATP + NDP <=> ADP + Nucleoside triphosphate (R00331, EC 2.7.4.6). Catalysed by nucleoside-diphosphate kinase: ndk.

## Reaction sequence 9
1. Octanoyl-[acp] => [Lipoyl-carrier protein E2]-N6-octanoyl-L-lysine. Octanoyl-[acp] + Lipoyl-carrier protein E2 <=> [Lipoyl-carrier protein E2]-N6-octanoyl-L-lysine + Acyl-carrier protein (R12427, EC 2.3.1.181). Catalysed by lipoyl(octanoyl) transferase: lipB (JL100_005930).
2. [Lipoyl-carrier protein E2]-N6-octanoyl-L-lysine => Enzyme N6-(dihydrolipoyl)lysine. [Lipoyl-carrier protein E2]-N6-octanoyl-L-lysine + [Fe-S] cluster scaffold protein carrying a [4Fe-4S]2+ cluster + 2 S-Adenosyl-L-methionine + 2 Reduced [2Fe-2S] ferredoxin + 8 H+ <=> Enzyme N6-(dihydrolipoyl)lysine + [Fe-S] cluster scaffold protein + 2 Hydrogen sulfide + 4 Fe2+ + 2 L-Methionine + 2 5'-Deoxyadenosine + 2 Oxidized [2Fe-2S] ferredoxin (R12423, EC 2.8.1.8). Catalysed by lipoyl synthase: lipA (JL100_012255).
3. From the substrate of step 1: Octanoyl-[acp] => [Glycine cleavage system H]-N6-octanoyl-L-lysine. Octanoyl-[acp] + Glycine cleavage system H <=> [Glycine cleavage system H]-N6-octanoyl-L-lysine + Acyl-carrier protein (R12428, EC 2.3.1.181). Catalysed by lipoyl(octanoyl) transferase: lipB.
4. [Glycine cleavage system H]-N6-octanoyl-L-lysine => Dihydrolipoylprotein. [Glycine cleavage system H]-N6-octanoyl-L-lysine + [Fe-S] cluster scaffold protein carrying a [4Fe-4S]2+ cluster + 2 S-Adenosyl-L-methionine + 2 Reduced [2Fe-2S] ferredoxin + 8 H+ <=> Dihydrolipoylprotein + [Fe-S] cluster scaffold protein + 2 Hydrogen sulfide + 4 Fe2+ + 2 L-Methionine + 2 5'-Deoxyadenosine + 2 Oxidized [2Fe-2S] ferredoxin (R12424, EC 2.8.1.8). Catalysed by lipoyl synthase: lipA.

## Reaction sequence 10
1. L-Glutamate => gamma-L-Glutamyl-L-cysteine. ATP + L-Glutamate + L-Cysteine <=> ADP + Orthophosphate + gamma-L-Glutamyl-L-cysteine (R00894, EC 6.3.2.2). Catalysed by glutamate---cysteine ligase: JL100_020330.
2. gamma-L-Glutamyl-L-cysteine => Glutathione. ATP + gamma-L-Glutamyl-L-cysteine + Glycine <=> ADP + Orthophosphate + Glutathione (R00497, EC 6.3.2.3). Catalysed by glutathione synthase: gshB (JL100_029060).

## Reaction sequence 11 (genes listed for only part of it)
1. Uroporphyrinogen III => Precorrin 2. Reaction R03194 (cysG, cobA), as in step 6 of reaction sequence 3.
2. Precorrin 2 => Sirohydrochlorin. Reaction R03947 (cysG, JL100_026990), as in step 7 of reaction sequence 3.
3. Sirohydrochlorin => Cobalt-sirohydrochlorin. Sirohydrochlorin + Cobalt ion <=> Cobalt-sirohydrochlorin + 2 H+ (R05807, EC 4.99.1.3). Catalysed by sirohydrochlorin cobaltochelatase: JL100_011095, JL100_027770.
4. Cobalt-sirohydrochlorin => Cobalt-factor III. Cobalt-sirohydrochlorin + S-Adenosyl-L-methionine <=> Cobalt-factor III + S-Adenosyl-L-homocysteine (R05808, EC 2.1.1.151). Catalysed by precorrin-2/cobalt-factor-2 C20-methyltransferase: JL100_011080.
5. Cobalt-factor III => Cobalt-precorrin 4. Reaction R11580. No gene is listed for this step.
6. Cobalt-precorrin 4 => Cobalt-precorrin 5A. Cobalt-precorrin 4 + S-Adenosyl-L-methionine <=> Cobalt-precorrin 5A + S-Adenosyl-L-homocysteine (R05810, EC 2.1.1.271). Catalysed by precorrin-4/cobalt-precorrin-4 C11-methyltransferase: cobM (JL100_011065).
7. Cobalt-precorrin 5A => Cobalt-precorrin 5B. Reaction R07772. No gene is listed for this step.
8. Cobalt-precorrin 5B => Cobalt-precorrin 6. Reaction R07773. No gene is listed for this step.
9. Cobalt-precorrin 6 => Cobalt-dihydro-precorrin 6. Cobalt-precorrin 6 + NADH + H+ <=> Cobalt-dihydro-precorrin 6 + NAD+ (R05812, EC 1.3.1.106). Catalysed by precorrin-6A/cobalt-precorrin-6A reductase: JL100_011060.
10. Cobalt-dihydro-precorrin 6 => Cobalt-precorrin 7. Cobalt-dihydro-precorrin 6 + S-Adenosyl-L-methionine <=> Cobalt-precorrin 7 + S-Adenosyl-L-homocysteine + CO2 (R07774, EC 2.1.1.196). Catalysed by precorrin-6B C5,15-methyltransferase / cobalt-precorrin-6B C5,C15-methyltransferase: cbiE (JL100_011085).
11. Cobalt-precorrin 7 => Cobalt-precorrin 8. Cobalt-precorrin 7 + S-Adenosyl-L-methionine <=> Cobalt-precorrin 8 + S-Adenosyl-L-homocysteine (R07775, EC 2.1.1.289). Catalysed by precorrin-6B C5,15-methyltransferase / cobalt-precorrin-6B C5,C15-methyltransferase: cbiE.
12. Cobalt-precorrin 8 <=> Cobyrinate (R05814, EC 5.4.99.60). Catalysed by precorrin-8X/cobalt-precorrin-8 methylmutase: JL100_011090.
13. Cobyrinate => Cob(II)yrinate a,c diamide. Cobyrinate + 2 L-Glutamine + 2 ATP + 2 H2O <=> Cob(II)yrinate a,c diamide + 2 L-Glutamate + 2 ADP + 2 Orthophosphate (R05815, EC 6.3.5.11). Catalysed by cobyrinic acid a,c-diamide synthase: JL100_011045.

## Reaction sequence 12 (genes listed for only part of it)
1. GTP => 2,5-Diamino-6-(5-phospho-D-ribosylamino)pyrimidin-4(3H)-one. GTP + 4 H2O <=> Formate + 2,5-Diamino-6-(5-phospho-D-ribosylamino)pyrimidin-4(3H)-one + 2 Orthophosphate (R00425, EC 3.5.4.25). Catalysed by GTP cyclohydrolase II: ribA (JL100_028725); 3,4-dihydroxy 2-butanone 4-phosphate synthase / GTP cyclohydrolase II: ribB (JL100_025620).
2. 2,5-Diamino-6-(5-phospho-D-ribosylamino)pyrimidin-4(3H)-one => 5-Amino-6-(5'-phosphoribosylamino)uracil. 2,5-Diamino-6-(5-phospho-D-ribosylamino)pyrimidin-4(3H)-one + H2O <=> 5-Amino-6-(5'-phosphoribosylamino)uracil + Ammonia (R03459, EC 3.5.4.26). Catalysed by diaminohydroxyphosphoribosylaminopyrimidine deaminase / 5-amino-6-(5-phosphoribosylamino)uracil reductase: ribD (JL100_025635).
3. 5-Amino-6-(5'-phosphoribosylamino)uracil => 5-Amino-6-(5'-phospho-D-ribitylamino)uracil. 5-Amino-6-(5'-phospho-D-ribitylamino)uracil + NADP+ <=> 5-Amino-6-(5'-phosphoribosylamino)uracil + NADPH + H+ (R03458, EC 1.1.1.193). Catalysed by diaminohydroxyphosphoribosylaminopyrimidine deaminase / 5-amino-6-(5-phosphoribosylamino)uracil reductase: ribD.
4. 5-Amino-6-(5'-phospho-D-ribitylamino)uracil => 5-Amino-6-(1-D-ribitylamino)uracil. Reaction R07280. No gene is listed for this step.
5. New starting compound: D-Ribulose 5-phosphate => L-3,4-Dihydroxybutan-2-one 4-phosphate. D-Ribulose 5-phosphate <=> L-3,4-Dihydroxybutan-2-one 4-phosphate + Formate (R07281, EC 4.1.99.12). Catalysed by 3,4-dihydroxy 2-butanone 4-phosphate synthase / GTP cyclohydrolase II: ribB.
6. 5-Amino-6-(1-D-ribitylamino)uracil + L-3,4-Dihydroxybutan-2-one 4-phosphate => 6,7-Dimethyl-8-(D-ribityl)lumazine. 5-Amino-6-(1-D-ribitylamino)uracil + L-3,4-Dihydroxybutan-2-one 4-phosphate <=> 6,7-Dimethyl-8-(D-ribityl)lumazine + 2 H2O + Orthophosphate (R04457, EC 2.5.1.78). Catalysed by 6,7-dimethyl-8-ribityllumazine synthase: ribH (JL100_025615).
7. 6,7-Dimethyl-8-(D-ribityl)lumazine => Riboflavin. 2 6,7-Dimethyl-8-(D-ribityl)lumazine <=> Riboflavin + 5-Amino-6-(1-D-ribitylamino)uracil (R00066, EC 2.5.1.9). Catalysed by riboflavin synthase: JL100_025625.
8. Riboflavin => FMN. ATP + Riboflavin <=> ADP + FMN (R00549, EC 2.7.1.26). Catalysed by riboflavin kinase / FMN adenylyltransferase: JL100_020795.
9. FMN => FAD. ATP + FMN <=> Diphosphate + FAD (R00161, EC 2.7.7.2). Catalysed by riboflavin kinase / FMN adenylyltransferase: JL100_020795.

## Reaction sequence 13 (genes listed for only part of it)
1. Malonyl-[acyl-carrier protein] => Malonyl-[acp] methyl ester. Reaction R09543. No gene is listed for this step.
2. Malonyl-[acp] methyl ester => 3-Ketoglutaryl-[acp] methyl ester. Malonyl-[acp] methyl ester + Malonyl-[acyl-carrier protein] <=> 3-Ketoglutaryl-[acp] methyl ester + CO2 + Acyl-carrier protein (R10115, EC 2.3.1.179). Catalysed by 3-oxoacyl-[acyl-carrier-protein] synthase II: fabF (JL100_007525), JL100_034090, JL100_034120.
3. 3-Ketoglutaryl-[acp] methyl ester => 3-Hydroxyglutaryl-[acp] methyl ester. 3-Ketoglutaryl-[acp] methyl ester + NADPH + H+ <=> 3-Hydroxyglutaryl-[acp] methyl ester + NADP+ (R10116, EC 1.1.1.100). Catalysed by 3-oxoacyl-[acyl-carrier protein] reductase: fabG (JL100_007515), JL100_009085, JL100_010205, JL100_022545, JL100_026190, JL100_027095, JL100_034105, JL100_034640.
4. 3-Hydroxyglutaryl-[acp] methyl ester => Enoylglutaryl-[acp] methyl ester. 3-Hydroxyglutaryl-[acp] methyl ester <=> Enoylglutaryl-[acp] methyl ester + H2O (R10117, EC 4.2.1.59). Catalysed by 3-hydroxyacyl-[acyl-carrier-protein] dehydratase: fabZ (JL100_014470), JL100_034110.
5. Enoylglutaryl-[acp] methyl ester => Glutaryl-[acp] methyl ester. Enoylglutaryl-[acp] methyl ester + NADPH + H+ <=> Glutaryl-[acp] methyl ester + NADP+ (R10118, EC 1.3.1.10). Catalysed by enoyl-[acyl-carrier protein] reductase I: fabI (JL100_009415), fabI (JL100_017485), fabI (JL100_022195), JL100_034100.
6. Glutaryl-[acp] methyl ester => 3-Ketopimeloyl-[acp] methyl ester. Glutaryl-[acp] methyl ester + Malonyl-[acyl-carrier protein] <=> 3-Ketopimeloyl-[acp] methyl ester + CO2 + Acyl-carrier protein (R10119, EC 2.3.1.179). Catalysed by 3-oxoacyl-[acyl-carrier-protein] synthase II: fabF, JL100_034090, JL100_034120.
7. 3-Ketopimeloyl-[acp] methyl ester => 3-Hydroxypimeloyl-[acp] methyl ester. 3-Ketopimeloyl-[acp] methyl ester + NADPH + H+ <=> 3-Hydroxypimeloyl-[acp] methyl ester + NADP+ (R10120, EC 1.1.1.100). Catalysed by 3-oxoacyl-[acyl-carrier protein] reductase: fabG, JL100_009085, JL100_010205, JL100_022545, JL100_026190, JL100_027095, JL100_034105, JL100_034640.
8. 3-Hydroxypimeloyl-[acp] methyl ester => Enoylpimeloyl-[acp] methyl ester. 3-Hydroxypimeloyl-[acp] methyl ester <=> Enoylpimeloyl-[acp] methyl ester + H2O (R10121, EC 4.2.1.59). Catalysed by 3-hydroxyacyl-[acyl-carrier-protein] dehydratase: fabZ, JL100_034110.
9. Enoylpimeloyl-[acp] methyl ester => Pimeloyl-[acyl-carrier protein] methyl ester. Enoylpimeloyl-[acp] methyl ester + NADPH + H+ <=> Pimeloyl-[acyl-carrier protein] methyl ester + NADP+ (R10122, EC 1.3.1.10). Catalysed by enoyl-[acyl-carrier protein] reductase I: fabI, JL100_034100.
10. Pimeloyl-[acyl-carrier protein] methyl ester => Pimeloyl-[acyl-carrier protein]. Reaction R09725. No gene is listed for this step.

## Reaction sequence 14
1. Uroporphyrinogen III => Precorrin 2. Reaction R03194 (cysG, cobA), as in step 6 of reaction sequence 3.
2. Precorrin 2 => Precorrin 3A. S-Adenosyl-L-methionine + Precorrin 2 <=> S-Adenosyl-L-homocysteine + Precorrin 3A + H+ (R03948, EC 2.1.1.130). Catalysed by precorrin-2/cobalt-factor-2 C20-methyltransferase: JL100_011080.

Name of this pathway: Biosynthesis of cofactors - Skermanella mucosa
KEGG pathway smuc01240
Class: Pathway map
